AGORA2 Cutibacterium acnes HL059PA2: N-glycan degradation
Organism: Cutibacterium acnes HL059PA2
6 reactions and 9 genes.

- N-acetylneuraminate + GT1b ⇌ GQ1 + H2O in the cytosol. Acylneuraminyl hydrolase, encoded by HMPREF9590_RS03485.
- N-acetylneuraminate + D-galactosyl-N-acylsphingosine + H+ ⇌ N-Acetylneuraminyl-Galactosylceramide + H2O in the cytosol. Acylneuraminyl hydrolase, encoded by HMPREF9590_RS03485.
- beta-D-Mannoside + H2O ⇌ D-Mannose + ROH in the cytosol. beta-D-mannoside mannohydrolase, encoded by HMPREF9590_RS03285 or WP_002517802.1.
- D-Glucoside + H2O ⇌ D-glucose + ROH in the cytosol. D-Glucoside glucohydrolase (EC 3.2.1.20, 3.2.1.22), encoded by WP_002517802.1 or HMPREF9590_RS03285.
- D-galactopyranose 1-phosphate + H2O ⇌ L-Galactose + phosphate in the cytosol. beta-L-galactose-1-phosphate phosphohydrolase, encoded by WP_032500099.1.
- ganglioside GM1 + H2O ⇌ N-Acetyl-D-galactosaminyl-1,4-beta-N-acetylneuraminyl-2,3-alpha-D- galactosyl-1,4-beta-D-glucosylceramide + D-Galactose in the cytosol. D-Galactosyl-N-acetyl-D-galactosaminyl-(N-acetylneuraminyl)-D- galactosyl-D-glucosylceramide galactohydrolase, encoded by HMPREF9590_RS00805 or WP_002525148.1 or HMPREF9590_RS00275 or HMPREF9590_RS00810 or WP_002525147.1.

Genes: HMPREF9590_RS03485, HMPREF9590_RS03285, WP_002517802.1, WP_032500099.1, HMPREF9590_RS00805, WP_002525148.1, HMPREF9590_RS00275, HMPREF9590_RS00810, WP_002525147.1